# Cardiolipin Biosynthesis CL(i-12:0/i-14:0/16:0/i-20:0) (SMP0500796)

Organism: Mus musculus
Category: Metabolite Pathway / Metabolic

## Reactions among these elements
1. Dihydroxyacetone phosphate + NADH => Glycerol 3-phosphate + NAD; catalysed by Glycerol-3-phosphate dehydrogenase [NAD(+)], cytoplasmic (Gpd1)
2. Isododecanoyl-CoA + Glycerol 3-phosphate => Coenzyme A + LysoPA(i-12:0/0:0); catalysed by Glycerol-3-phosphate acyltransferase
3. LysoPA(i-12:0/0:0) + Isotetradecanoyl-CoA => PA(i-12:0/i-14:0) + Coenzyme A; catalysed by 1-Acyl-sn-glycerol-3-phosphate acyltransferase epsilon
4. Cytidine triphosphate + PA(i-12:0/i-14:0) => Pyrophosphate + CDP-DG(i-12:0/i-14:0); catalysed by Phosphatidate cytidylyltransferase 2
5. CDP-DG(i-12:0/i-14:0) + Glycerol 3-phosphate => PGP(i-12:0/i-14:0) + Cytidine monophosphate; catalysed by CDP-diacylglycerol--glycerol-3-phosphate 3-phosphatidyltransferase, mitochondrial

## Proteins
Glycerol-3-phosphate dehydrogenase [NAD(+)], cytoplasmic (Gpd1, P13707); Glycerol-3-phosphate dehydrogenase [NAD(+)], cytoplasmic (Gpd1, Q5DTS5); 1-Acyl-sn-glycerol-3-phosphate acyltransferase epsilon (Agpat5, Q9D1E8); 1-acyl-sn-glycerol-3-phosphate acyltransferase epsilon (Agpat5, Q8CGN6); Phosphatidate cytidylyltransferase 2 (Cds2, Q99L43); Phosphatidate cytidylyltransferase 2 (Cds2, Q6NSU1); CDP-diacylglycerol--glycerol-3-phosphate 3-phosphatidyltransferase, mitochondrial (Pgs1, Q8BHF7); CDP-diacylglycerol--glycerol-3-phosphate 3-phosphatidyltransferase, mitochondrial (Pgs1, Q8R4R7); Phosphatidylglycerophosphatase and protein-tyrosine phosphatase 1 (Ptpmt1, Q66GT5); Phosphatidylglycerophosphatase and protein-tyrosine phosphatase 1 (Ptpmt1, Q9D622); Glycerol-3-phosphate acyltransferase; Cardiolipin synthase

## Genes in the diagram
Gpam, Crls1

## Metabolites
CDP-DG(i-12:0/i-14:0); Coenzyme A; Cytidine monophosphate; Cytidine triphosphate; Dihydroxyacetone phosphate; Glycerol 3-phosphate; Hydrogen Ion; Isododecanoyl-CoA; Isotetradecanoyl-CoA; LysoPA(i-12:0/0:0); NAD; NADH; PA(i-12:0/i-14:0); PG(16:0/16:0); PGP(i-12:0/i-14:0); Phosphate; Pyrophosphate; Water

## Description
Cardiolipin (CL) is an important component of the inner mitochondrial membrane where it constitutes about 20% of the total lipid composition. It is essential for the optimal function of numerous enzymes that are involved in mitochondrial energy metabolism (Wikipedia). Cardiolipin biosynthesis occurs mainly in the mitochondria, but there also exists an alternative synthesis route for CDP-diacylglycerol that takes place in the endoplasmic reticulum. This second route may supplement this pathway. All membrane-localized enzymes are coloured dark green in the image. First, dihydroxyacetone phosphate (or glycerone phosphate) from glycolysis is used by the cytosolic enzyme glycerol-3-phosphate dehydrogenase [NAD(+)] to synthesize sn-glycerol 3-phosphate. Second, the mitochondrial outer membrane enzyme glycerol-3-phosphate acyltransferase esterifies an acyl-group to the sn-1 position of sn-glycerol 3-phosphate to form 1-acyl-sn-glycerol 3-phosphate (lysophosphatidic acid or LPA). Third, the enzyme 1-acyl-sn-glycerol-3-phosphate acyltransferase converts LPA into phosphatidic acid (PA or 1,2-diacyl-sn-glycerol 3-phosphate) by esterifying an acyl-group to the sn-2 position of the glycerol backbone. PA is then transferred to the inner mitochondrial membrane to continue cardiolipin synthesis. Fourth, magnesium-dependent phosphatidate cytidylyltransferase catalyzes the conversion of PA into CDP-diacylglycerol. Fifth, CDP-diacylglycerol--glycerol-3-phosphate 3-phosphatidyltransferase synthesizes phosphatidylglycerophosphate (PGP). Sixth, phosphatidylglycerophosphatase and protein-tyrosine phosphatase dephosphorylates PGP to form phosphatidylglycerol (PG). Last, cardiolipin synthase catalyzes the synthesis of cardiolipin by transferring a phosphatidyl group from a second CDP-diacylglycerol to PG. It requires a divalent metal cation cofactor.

## References
PMID 3027100, PMID 3755721, PMID 3015943, PMID 1721057, PMID 16682971, PMID 16141072